One subsystem of model_iRV930 (hongzhonglu/AlphaGEM), a genome-scale metabolic model of an organism or community that the file does not name: 19 reactions and 21 genes.

1. alpha-D-Glucose6-phosphate<=>beta-D-Glucose6-phosphate, EC 5.1.3.15, 5.3.1.9
   alpha-D-Glucose 6-phosphate <=> beta-D-Glucose 6-phosphate  (CYTOPLASM)
   Genes: PGI1 [CAALFM_CR06340CA] or CAALFM_C501230CA

2. beta-D-Glucose6-phosphate+NADP+=>D-Glucono-1,5-lactone6-phosphate+NADPH+H+, EC 1.1.1.363
   beta-D-Glucose 6-phosphate + NADP+ => NADPH + D-Glucono-1,5-lactone 6-phosphate + H+  (CYTOPLASM)

3. D-Glucono-1,5-lactone6-phosphate+H2O=>6-Phospho-D-gluconate, EC 3.1.1.31
   D-Glucono-1,5-lactone 6-phosphate + H2O => 6-Phospho-D-gluconate  (CYTOPLASM)
   Genes: SOL3 [CAALFM_CR06700CA]

4. 6-Phospho-D-gluconate+NADP+=>D-Ribulose5-phosphate+CO2+NADPH+H+, EC 1.1.1.351, 1.1.1.44
   NADP+ + 6-Phospho-D-gluconate => NADPH + H+ + D-Ribulose 5-phosphate + CO2  (CYTOPLASM)
   Genes: GND1 [CAALFM_C113860CA]

5. D-Ribose5-phosphate<=>D-Ribulose5-phosphate, EC 5.3.1.6
   D-Ribose 5-phosphate <=> D-Ribulose 5-phosphate  (CYTOPLASM)
   Genes: RKI1 [CAALFM_C301480CA]

6. D-Ribulose5-phosphate<=>D-Xylulose5-phosphate, EC 5.1.3.1
   D-Ribulose 5-phosphate <=> D-Xylulose 5-phosphate  (CYTOPLASM)
   Genes: CAALFM_C700150WA

7. beta-D-Fructose6-phosphate+D-Glyceraldehyde3-phosphate<=>D-Erythrose4-phosphate+D-Xylulose5-phosphate, EC 2.2.1.1
   beta-D-Fructose 6-phosphate + D-Glyceraldehyde 3-phosphate <=> D-Erythrose 4-phosphate + D-Xylulose 5-phosphate  (CYTOPLASM)
   Genes: TKL1 [CAALFM_C108320WA]

8. Sedoheptulose7-phosphate+D-Glyceraldehyde3-phosphate<=>D-Ribose5-phosphate+D-Xylulose5-phosphate, EC 2.2.1.1
   Sedoheptulose 7-phosphate + D-Glyceraldehyde 3-phosphate <=> D-Xylulose 5-phosphate + D-Ribose 5-phosphate  (CYTOPLASM)
   Genes: TKL1 [CAALFM_C108320WA]

9. alpha-D-Ribose1-phosphate<=>D-Ribose5-phosphate, EC 5.4.2.2, 5.4.2.7
   alpha-D-Ribose 1-phosphate <=> D-Ribose 5-phosphate  (CYTOPLASM)
   Genes: PGM2 [CAALFM_CR02820WA] or CAALFM_C307490WA

10. ATP+D-Ribose5-phosphate<=>AMP+5-Phospho-alpha-D-ribose1-diphosphate, EC 2.7.6.1
   ATP + D-Ribose 5-phosphate <=> AMP + 5-Phospho-alpha-D-ribose 1-diphosphate  (CYTOPLASM)
   Genes: CAALFM_C500260WA or PRS5 [CAALFM_C207890WA] or PRS1 [CAALFM_C202510WA] or CAALFM_C401820CA

11. Sedoheptulose7-phosphate+D-Glyceraldehyde3-phosphate<=>D-Erythrose4-phosphate+beta-D-Fructose6-phosphate, EC 2.2.1.2
   Sedoheptulose 7-phosphate + D-Glyceraldehyde 3-phosphate <=> D-Erythrose 4-phosphate + beta-D-Fructose 6-phosphate  (CYTOPLASM)
   Genes: TAL1 [CAALFM_CR03720WA]

12. Sedoheptulose7-phosphate+D-Glyceraldehyde3-phosphate<=>D-Erythrose4-phosphate+D-Fructose6-phosphate, EC 2.2.1.1, 2.2.1.2
   Sedoheptulose 7-phosphate + D-Glyceraldehyde 3-phosphate <=> D-Erythrose 4-phosphate + D-Fructose 6-phosphate  (CYTOPLASM)
   Genes: TKL1 [CAALFM_C108320WA] or TAL1 [CAALFM_CR03720WA]

13. alpha-D-Glucose6-phosphate<=>beta-D-Fructose6-phosphate, EC 5.3.1.9
   alpha-D-Glucose 6-phosphate <=> beta-D-Fructose 6-phosphate  (CYTOPLASM)
   Genes: PGI1 [CAALFM_CR06340CA]

14. ATP+beta-D-Fructose6-phosphate<=>ADP+beta-D-Fructose1,6-bisphosphate, EC 2.7.1.11
   ATP + beta-D-Fructose 6-phosphate <=> beta-D-Fructose 1,6-bisphosphate + ADP  (CYTOPLASM)
   Genes: PFK1 [CAALFM_C504810WA] or PFK2 [CAALFM_C701800CA]

15. beta-D-Fructose1,6-bisphosphate<=>Glyceronephosphate+D-Glyceraldehyde3-phosphate, EC 4.1.2.13
   beta-D-Fructose 1,6-bisphosphate <=> Glycerone phosphate + D-Glyceraldehyde 3-phosphate  (CYTOPLASM)
   Genes: FBA1 [CAALFM_C401750CA]

16. beta-D-Fructose1,6-bisphosphate+H2O=>beta-D-Fructose6-phosphate+Orthophosphate, EC 3.1.3.11
   beta-D-Fructose 1,6-bisphosphate + H2O => beta-D-Fructose 6-phosphate + Orthophosphate  (CYTOPLASM)
   Genes: FBP1 [CAALFM_C307830WA]

17. ATP+D-Gluconicacid=>ADP+6-Phospho-D-gluconate, EC 2.7.1.12
   ATP + D-Gluconic acid => ADP + 6-Phospho-D-gluconate  (CYTOPLASM)
   Genes: CAALFM_C204340CA

18. beta-D-Glucose+NADP+<=>D-Glucono-1,5-lactone+NADPH+H+, EC 1.1.1.47
   NADP+ + D-Glucose <=> NADPH + H+ + D-Glucono-1,5-lactone  (CYTOPLASM)
   Genes: CAALFM_C406360CA

19. ATP+D-Ribose=>ADP+D-Ribose5-phosphate, EC 2.7.1.15
   D-Ribose + ATP => ADP + D-Ribose 5-phosphate  (CYTOPLASM)
   Genes: RBK1 [CAALFM_C112780WA]

Genes: PGI1, CAALFM_C501230CA, PGM2, CAALFM_C307490WA, TAL1, FBA1, PFK1, PFK2, FBP1, CAALFM_C204340CA, GND1, TKL1, CAALFM_C406360CA, RKI1, CAALFM_C500260WA, PRS5, PRS1, CAALFM_C401820CA, CAALFM_C700150WA, RBK1, SOL3

Subsystem: Pentose phosphate pathway